One subsystem of AGORA2 Enterococcus faecium UAA1022, a genome-scale metabolic model of Enterococcus faecium UAA1022, version 2.01: 4 reactions and 4 genes.

1. glutamate racemase, EC 5.1.1.3
   D-Glutamate <-> L-glutamate  (cytosol)
   Genes: 1158548.3.1091.peg

2. L-Alanine Transaminase, EC 2.6.1.2
   2-Oxoglutarate + L-alanine <-> L-glutamate + Pyruvate  (cytosol)
   Genes: 1158548.3.1204.peg

3. Glutamine Synthetase, EC 6.3.1.2
   ATP + L-glutamate + Ammonium -> ADP + L-glutamine + H+ + phosphate  (cytosol)
   Genes: 1158548.3.1678_18.peg

4. glutamate dehydrogenase (NADP), EC 1.4.1.4
   L-glutamate + H2O + NADP+ <-> 2-Oxoglutarate + H+ + NADPH + Ammonium  (cytosol)
   Genes: 1158548.3.670_8.peg

Genes: 1158548.3.1204.peg, 1158548.3.1678_18.peg, 1158548.3.670_8.peg, 1158548.3.1091.peg

Subsystem: Glutamate metabolism